AGORA2 Salmonella enterica subsp enterica serovar Newport str Henan 3: Methionine and cysteine metabolism
Organism: Salmonella enterica subsp enterica serovar Newport str Henan 3
29 reactions and 38 genes.

- 5 Methyltetrahydropteroyltri L glutamate + S-Adenosyl-L-homocysteine + H+ <-> S-Adenosyl-L-methionine + Tetrahydropteroyltri L glutamate in the cytosol. Methyltransferase (EC 2.1.1.-), encoded by WP_000154178.1 or G208_RS46000. MetaNetX MNXR29256.
- 3 S-Adenosyl-L-methionine <-> 3 5-Methylthioadenosine + 4 H+ + Nicotianamine in the cytosol. S-adenosyl-L-methionine:S-adenosyl-L-methionine 3-amino-3-carboxypropyltransferase, encoded by G208_RS38985 or WP_001669349.1.
- S-Adenosyl-L-homocysteine + H2O <-> Adenosine + L-homocysteine in the cytosol. Adenosylhomocysteinase (EC 3.3.1.1), encoded by WP_001007165.1. MetaNetX MNXR578.
- L-homocysteine + L-serine -> L-cystathionine + H2O in the cytosol. Cystathionine Beta-Synthase (EC 4.2.1.22), encoded by 1275975.3.3066_5.peg or 1275975.3.3857_7.peg. Rhea 10115; KEGG R01290; MetaNetX MNXR97019.
- L-cystathionine + H2O -> L-homocysteine + Ammonium + Pyruvate in the cytosol. cystathionine b-lyase (EC 4.4.1.8), encoded by 1275975.3.2329_18.peg. MetaNetX MNXR93712.
- 5-Methyltetrahydrofolate + L-homocysteine -> H+ + L-methionine + 5,6,7,8-Tetrahydrofolate in the cytosol. Methionine Synthase (EC 2.1.1.13), encoded by 1275975.3.1441.peg. Rhea 11175; KEGG R00946; MetaNetX MNXR101481.
- ATP + H2O + L-methionine -> S-Adenosyl-L-methionine + phosphate + Diphosphate in the cytosol. Methionine Adenosyltransferase (EC 2.5.1.6), encoded by G208_RS35905. Rhea 21083; KEGG R00177; MetaNetX MNXR101407.
- H2O + L-methionine -> 2-Oxobutanoate + Methanethiol + Ammonium in the cytosol. methionine g lyase (EC 4.4.1.11), encoded by G208_RS25550. MetaNetX MNXR83302.
- H2O + O-Succinyl-L-homoserine <-> 2-Oxobutanoate + H+ + Ammonium + Succinate in the cytosol. O-succinylhomoserine lyase (elimination), reversible (EC 4.2.99.9), encoded by WP_000197217.1 or G208_RS40780 or G208_RS43720. MetaNetX MNXR84197.
- L-cysteine + O-Succinyl-L-homoserine <-> L-cystathionine + H+ + Succinate in the cytosol. O-succinylhomoserine lyase reversible (EC 4.2.99.9), encoded by WP_000197217.1 or G208_RS40780 or G208_RS43720. MetaNetX MNXR15065.
- L-methionine <-> 2-Aminobut-2-enoate + Methanethiol in the cytosol. L-methionine methanethiol-lyase, encoded by G208_RS25550.
- L-Methionine Sulfoxide + Reduced thioredoxin <-> H2O + L-methionine + Oxidized thioredoxin in the cytosol. L-methionine-S-oxide reductase, reversible (EC 1.8.4.13, 1.8.4.14), encoded by G208_RS32525. MetaNetX MNXR83306.
- O-Acetyl-L-serine + Reduced thioredoxin + thiosulfate(2-) <-> Acetate + L-cysteine + H+ + Sulfite + Oxidized thioredoxin in the cytosol. cysteine synthase (Thiosulfate) (EC 2.5.1.47), encoded by G208_RS38985 or WP_001669349.1. MetaNetX MNXR82091.
- L-cysteine + H2O -> Hydrogen sulfide + Ammonium + Pyruvate in the cytosol. Cysteine Desulfhydrase (EC 4.4.1.1), encoded by G208_RS35550 or WP_000130260.1. MetaNetX MNXR82085.
- O-Acetyl-L-serine + Hydrogen sulfide -> Acetate + L-cysteine + H+ in the cytosol. cysteine synthase (EC 2.5.1.47), encoded by 1275975.3.3066_5.peg or 1275975.3.3857_7.peg. MetaNetX MNXR30965.
- 2-Oxoglutarate + L-cysteine <-> L-glutamate + 3-mercaptopyruvate in the cytosol. Cysteine Transaminase (EC 2.6.1.1, 2.6.1.3), encoded by WP_000612072.1. KEGG R00896; MetaNetX MNXR96990.
- 2-keto-4-methylthiobutyrate + L-glutamate -> 2-Oxoglutarate + L-methionine in the cytosol. 2-keto-4-methylthiobutyrate transamination (EC 2.6.1.5, 2.6.1.57), encoded by G208_RS45495. KEGG R07396; MetaNetX MNXR95923.
- 3-mercaptopyruvate + Sulfite -> Pyruvate + thiosulfate(2-) in the cytosol. 3-Mercaptopyruvate:Cyanide Sulfurtransferase (EC 2.8.1.2), encoded by WP_000090729.1 or G208_RS31075. Rhea 21743; KEGG R03105.
- 3-Sulfolactate <-> H+ + Pyruvate + Sulfite in the cytosol. 3-sulfolactate bisulfite-lyase, encoded by WP_001237787.1 or G208_RS28095.
- 3-Mercaptolactate + NAD+ <-> H+ + 3-mercaptopyruvate + NADH in the cytosol. 3-Mercaptolactate:NAD+ Oxidoreductase (EC 1.1.1.27), encoded by G208_RS41105. MetaNetX MNXR69411.
- hydrogen cyanide + 3-mercaptopyruvate -> H+ + Pyruvate + thiocyanate in the cytosol. 3-Mercaptopyruvate Sulfurtransferase (EC 2.8.1.2), encoded by WP_000090729.1 or G208_RS31075. KEGG R03106; MetaNetX MNXR101422.
- O-Acetyl-L-homoserine + L-cysteine -> Acetate + L-cystathionine + H+ in the cytosol. O-Acetyl-L-homoserine succinate-lyase (adding cysteine) (EC 2.5.1.48), encoded by 1275975.3.4086.peg. MetaNetX MNXR79604.
- 5 Methyltetrahydropteroyltri L glutamate + L-homocysteine -> L-methionine + Tetrahydropteroyltri L glutamate in the cytosol. 5 methyltetrahydropteroyltriglutamate homocysteine S methyltransferase (EC 2.1.1.14), encoded by 1275975.3.4549_18.peg. MetaNetX MNXR7613.
- S-Adenosyl-L-homocysteine + H2O <-> Adenine + S-Ribosyl-L-homocysteine in the cytosol. S-adenosylhomocysteine nucleosidase reversible (EC 3.2.2.9), encoded by G208_RS34420 and G208_RS34420. MetaNetX MNXR579.
- S-Ribosyl-L-homocysteine -> 4,5-dihydroxy-2,3-pentanedione + L-homocysteine in the cytosol. S-ribosylhomocysteine cleavage enzyme (EC 4.4.1.21), encoded by G208_RS37300 or WP_001130194.1. MetaNetX MNXR4623.
- L-homoserine + Succinyl-CoA -> CoA + O-Succinyl-L-homoserine in the cytosol. homoserine O-succinyltransferase (EC 2.3.1.46), encoded by 1275975.3.1433.peg. MetaNetX MNXR3051.
- Phosphoadenosine phosphosulfate + Reduced thioredoxin -> 2 H+ + adenosine 3,5-bismonophosphate(4-) + Sulfite + Oxidized thioredoxin in the cytosol. RE3009C, encoded by (unknown gene and G208_RS36695) or WP_000534681.1. MetaNetX MNXR83571.
- Acetyl-CoA + L-serine -> O-Acetyl-L-serine + CoA in the cytosol. Serine acetyltransferase (EC 2.3.1.30), encoded by 1275975.3.1451_1.peg or 1275975.3.3522_1.peg. MetaNetX MNXR4808.
- L-serine -> Ammonium + Pyruvate in the cytosol. L-Serine Ammonia-Lyase Ec:4.3.1.17, encoded by (G208_RS26180 or G208_RS35150 or G208_RS36540 or G208_RS44705) and (G208_RS44705 or G208_RS26180 or G208_RS35150 or G208_RS36540). MetaNetX MNXR84190.

Genes: WP_000154178.1, G208_RS46000, WP_001007165.1, G208_RS34420, G208_RS38985, WP_001669349.1, G208_RS35550, WP_000130260.1, 1275975.3.3066_5.peg, 1275975.3.3857_7.peg, WP_000612072.1, 1275975.3.2329_18.peg, WP_000090729.1, G208_RS31075, 1275975.3.1433.peg, G208_RS41105, G208_RS35905, 1275975.3.4086.peg, G208_RS25550, 1275975.3.1441.peg, G208_RS32525, 1275975.3.4549_18.peg, G208_RS36695, WP_000534681.1, G208_RS37300, WP_001130194.1, 1275975.3.1451_1.peg, 1275975.3.3522_1.peg, WP_000197217.1, G208_RS40780, G208_RS43720, WP_001237787.1, G208_RS28095, G208_RS45495, G208_RS26180, G208_RS35150, G208_RS36540, G208_RS44705